One subsystem of AGORA2 Staphylococcus aureus M0468, a genome-scale metabolic model of Staphylococcus aureus M0468, version 2.01: 3 reactions and 1 gene.

1. Myo-Inositol 1-Phosphatase, EC 3.1.3.25
   H2O + 1D-myo-inositol 1-phosphate(2-) -> myo-inositol + phosphate  (cytosol)
   Genes: U17_RS06160
   Rhea 27673; KEGG R01185; MetaNetX MNXR101570

2. Myo-Inositol 3-Phosphatase, EC 3.1.3.25
   H2O + 1D-myo-inositol 3-phosphate(2-) -> myo-inositol + phosphate  (cytosol)
   Genes: U17_RS06160
   Rhea 30742; KEGG R01187; MetaNetX MNXR101574

3. Myo-Inositol 4-Phosphatase, EC 3.1.3.25
   H2O + 1D-myo-inositol 4-phosphate(2-) -> myo-inositol + phosphate  (cytosol)
   Genes: U17_RS06160
   Rhea 30738; KEGG R01186; MetaNetX MNXR101579

Subsystem: Inositol phosphate metabolism